Sulfur metabolism in Natronobacterium gregoryi (strain ATCC 43098 / CCM 3738 / NCIMB 2189 / SP2)
Subsystem of Path2Models BMID000000142091, a genome-scale metabolic model of Natronobacterium gregoryi (strain ATCC 43098 / CCM 3738 / NCIMB 2189 / SP2). It holds 3 reactions and 6 genes.
The model assigns no subsystems; reactions are grouped by the KEGG pathway of their KEGG reaction, so a group may be only a fragment of its pathway. Arrows are two-way because the pipeline did not curate directions.

reaction | equation | compartment | EC | gene rule | PMID
MNXR30965_i: O3-acetyl-L-serine:hydrogen-sulfide 2-amino-2-carboxyethyltransferase | acetate + L-cysteine zwitterion ⇌ O-acetyl-L-serine zwitterion + hydrogen sulfide | intracellular | 2.5.1.47, 2.5.1.49, 2.5.1.65, 4.2.99.8 | NATGR_RS03035 [Natgr_0629] or cysK [Natgr_0995] or NATGR_RS16290 [Natgr_3352] | -
MNXR4808_i: acetyl-CoA:L-serine O-acetyltransferase | CoA + O-acetyl-L-serine zwitterion ⇌ acetyl-CoA(4-) + L-serine | intracellular | 2.3.1.30 | cysE [Natgr_1764] or epsC [Natgr_2905] | -
MNXR4102_i: adenosine 3',5'-bisphosphate,sulfite:oxidized-thioredoxin oxidoreductase (3'-phosphoadenosine-5'-phosphosulfate -forming) | H(+) + thioredoxin disulfide + adenosine 3',5'-bisphosphate + HSO(3)(-) ⇌ thioredoxin + 3'-phosphoadenosine-5'-phosphosulfate | intracellular | 1.8.4.8 | NATGR_RS01305 [Natgr_0272] | -